One subsystem of P1_H8 (Mvgnu/glyclact), a genome-scale metabolic model of an organism or community that the file does not name: 7 reactions and 1 gene.
The model file names no subsystems; reactions are grouped by the subsystem or pathway that their identifiers have in BiGG, VMH, KEGG or MetaCyc, so a group may be only a fragment of its pathway.

- 4 Oxopentanoate + ATP + CoA => 4 Oxopentanoyl CoA + AMP + Diphosphate in the cytosol. Levulinate CoA ligase, no gene assigned.
- 4 Oxopentanoyl CoA + H+ + NADH => 4 Hydroxypentanoyl CoA + NAD+ in the cytosol. 4 Oxopentanoyl CoA 4 dehydrogenase (NAD), encoded by BDPDOBOL_03775.
- 4 Hydroxypentanoyl CoA + ATP => 4 Phosphooxypentanoyl CoA + ADP + H+ in the cytosol. 4 Hydroxypentanoyl CoA kinase, no gene assigned.
- 4 Phosphooxypentanoyl CoA => 3 Pentenoyl CoA + Phosphate in the cytosol. 4 (Phosphooxy pentanoyl CoA mutase, no gene assigned.
- 3 Pentenoyl CoA <=> 2 Pentenoyl CoA in the cytosol. 4 (Phosphooxy pentanoyl CoA mutase, no gene assigned.
- 2 Pentenoyl CoA + H2O => 3-Hydroxypentoyl-CoA in the cytosol. 4 (Phosphooxy pentanoyl CoA mutase, no gene assigned.
- 4 Oxopentanoyl CoA + H+ + NADPH => 4 Hydroxypentanoyl CoA + NADP+ in the cytosol. 4 Oxopentanoyl CoA 4 dehydrogenase (NADP), encoded by BDPDOBOL_03775.

Subsystem: Alternate Carbon, Levulinate Metabolism